A KEGG organism pathway
Organism: Sphingomonas sp. gentR
The steps and any description are KEGG's general ones. This genome's genes are matched to them by orthology.
Only part of this genome's gene assignments is listed here.

Reactions:
* 3-(Imidazol-4-yl)-2-oxopropyl phosphate <=> L-Histidinol phosphate. L-Histidinol phosphate + 2-Oxoglutarate <=> 3-(Imidazol-4-yl)-2-oxopropyl phosphate + L-Glutamate (R03243, EC 2.6.1.9). Catalysed by histidinol-phosphate aminotransferase: hisC (V3I01_16625).
* L-Glutamate <=> L-Glutamyl-tRNA(Glu). tRNA(Glu) + L-Glutamate + ATP <=> L-Glutamyl-tRNA(Glu) + Diphosphate + AMP (R05578, EC 6.1.1.17). Catalysed by glutamyl-tRNA synthetase: gltX (V3I01_10210), gltX (V3I01_16865).
* D-Glycerate <=> 3-Phospho-D-glycerate. ATP + D-Glycerate <=> ADP + 3-Phospho-D-glycerate (R01514, EC 2.7.1.31). Catalysed by D-glycerate 3-kinase: V3I01_03315.
* Glycine <=> Ammonia. Glycine + Tetrahydrofolate + NAD+ <=> 5,10-Methylenetetrahydrofolate + Ammonia + CO2 + NADH + H+ (R01221, EC 1.4.1.27). Catalysed by dihydrolipoyl dehydrogenase: lpdA (V3I01_12005), lpdA (V3I01_13795); glycine cleavage system T protein (aminomethyltransferase): gcvT (V3I01_12480).
* GTP <=> 2,5-Diamino-6-(5-phospho-D-ribosylamino)pyrimidin-4(3H)-one. GTP + 4 H2O <=> Formate + 2,5-Diamino-6-(5-phospho-D-ribosylamino)pyrimidin-4(3H)-one + 2 Orthophosphate (R00425, EC 3.5.4.25). Catalysed by 3,4-dihydroxy 2-butanone 4-phosphate synthase / GTP cyclohydrolase II: ribB (V3I01_04595), ribB (V3I01_16555).
* D-Ribulose 5-phosphate <=> L-3,4-Dihydroxybutan-2-one 4-phosphate. D-Ribulose 5-phosphate <=> L-3,4-Dihydroxybutan-2-one 4-phosphate + Formate (R07281, EC 4.1.99.12). Catalysed by 3,4-dihydroxy 2-butanone 4-phosphate synthase / GTP cyclohydrolase II: ribB.
* 2-C-Methyl-D-erythritol 2,4-cyclodiphosphate <=> 1-Hydroxy-2-methyl-2-butenyl 4-diphosphate. 2-C-Methyl-D-erythritol 2,4-cyclodiphosphate + 2 Reduced ferredoxin <=> 1-Hydroxy-2-methyl-2-butenyl 4-diphosphate + H2O + 2 Oxidized ferredoxin (R08689, EC 1.17.7.1). Catalysed by (E)-4-hydroxy-3-methylbut-2-enyl-diphosphate synthase: ispG (V3I01_17755).
* 2-C-Methyl-D-erythritol 2,4-cyclodiphosphate <=> 1-Hydroxy-2-methyl-2-butenyl 4-diphosphate. 1-Hydroxy-2-methyl-2-butenyl 4-diphosphate + H2O + Oxidized flavodoxin <=> 2-C-Methyl-D-erythritol 2,4-cyclodiphosphate + Reduced flavodoxin (R10859, EC 1.17.7.3). Catalysed by (E)-4-hydroxy-3-methylbut-2-enyl-diphosphate synthase: ispG.
* Glycine <=> 5-Aminolevulinate. Succinyl-CoA + Glycine <=> 5-Aminolevulinate + CoA + CO2 (R00830, EC 2.3.1.37). Catalysed by 5-aminolevulinate synthase: hemA (V3I01_00955).
* L-Methionine <=> S-Adenosyl-L-methionine. Orthophosphate + Diphosphate + S-Adenosyl-L-methionine <=> ATP + L-Methionine + H2O (R00177, EC 2.5.1.6). Catalysed by S-adenosylmethionine synthetase: metK (V3I01_14785).
* (2S,4S)-4-Hydroxy-2,3,4,5-tetrahydrodipicolinate <=> 2,3,4,5-Tetrahydrodipicolinate. 2,3,4,5-Tetrahydrodipicolinate + NAD+ + H2O <=> (2S,4S)-4-Hydroxy-2,3,4,5-tetrahydrodipicolinate + NADH + H+ (R04198, EC 1.17.1.8). Catalysed by 4-hydroxy-tetrahydrodipicolinate reductase: dapB (V3I01_13625).
* (2S,4S)-4-Hydroxy-2,3,4,5-tetrahydrodipicolinate <=> 2,3,4,5-Tetrahydrodipicolinate. 2,3,4,5-Tetrahydrodipicolinate + NADP+ + H2O <=> (2S,4S)-4-Hydroxy-2,3,4,5-tetrahydrodipicolinate + NADPH + H+ (R04199, EC 1.17.1.8). Catalysed by 4-hydroxy-tetrahydrodipicolinate reductase: dapB.
* 2-Dehydro-3-deoxy-D-arabino-heptonate 7-phosphate <=> 3-Dehydroquinate. 2-Dehydro-3-deoxy-D-arabino-heptonate 7-phosphate <=> 3-Dehydroquinate + Orthophosphate (R03083, EC 4.2.3.4). Catalysed by 3-dehydroquinate synthase: aroB (V3I01_08880).
* L-Glutamine <=> Carbamoyl phosphate. 2 ATP + L-Glutamine + HCO3- + H2O <=> 2 ADP + Orthophosphate + L-Glutamate + Carbamoyl phosphate (R00575, EC 6.3.5.5). Catalysed by carbamoyl-phosphate synthase large subunit: carB (V3I01_10875).
* Phenylpyruvate <=> L-Phenylalanine. L-Phenylalanine + 2-Oxoglutarate <=> Phenylpyruvate + L-Glutamate (R00694, EC 2.6.1.9). Catalysed by histidinol-phosphate aminotransferase: hisC.
* Acetyl-CoA <=> Malonyl-CoA. ATP + Acetyl-CoA + HCO3- <=> ADP + Orthophosphate + Malonyl-CoA (R00742, EC 6.4.1.2). Catalysed by acetyl-CoA carboxylase, biotin carboxylase subunit: accC (V3I01_04285).
* Acetate <=> Acetyl-CoA. ATP + Acetate + CoA <=> AMP + Diphosphate + Acetyl-CoA (R00235, EC 6.2.1.1). Catalysed by acetyl-CoA synthetase: acs (V3I01_15560).
* Acetaldehyde <=> Acetate. Acetaldehyde + NADP+ + H2O <=> Acetate + NADPH + H+ (R00711, EC 1.2.1.-). Catalysed by aldehyde dehydrogenase: adh (V3I01_16300).
* Malonyl-CoA <=> Dodecanoyl-[acyl-carrier protein]. Malonyl-CoA + Acetyl-CoA <=> Dodecanoyl-[acyl-carrier protein] (R11671). Catalysed by enoyl-[acyl-carrier protein] reductase I: fabI (V3I01_01640).
* Pyruvate <=> Phosphoenolpyruvate. ATP + Pyruvate <=> ADP + Phosphoenolpyruvate (R00200, EC 2.7.1.40). Catalysed by pyruvate kinase: pyk (V3I01_13785).
* Pyruvate <=> Acetyl-CoA. Pyruvate + CoA + NAD+ <=> Acetyl-CoA + CO2 + NADH + H+ (R00209, EC 1.2.1.104). Catalysed by pyruvate dehydrogenase E1 component subunit beta: V3I01_05785; dihydrolipoyl dehydrogenase: lpdA.
* L-Tyrosine <=> 3-(4-Hydroxyphenyl)pyruvate. L-Tyrosine + 2-Oxoglutarate <=> 3-(4-Hydroxyphenyl)pyruvate + L-Glutamate (R00734, EC 2.6.1.9). Catalysed by histidinol-phosphate aminotransferase: hisC.
* Menaquinone <=> Menaquinol. Menaquinone + H+ + NADH <=> Menaquinol + NAD+ (R02964, EC 1.6.5.2). Catalysed by NAD(P)H dehydrogenase (quinone): wrbA (V3I01_12160).
* Phylloquinol <=> Phylloquinone. Phylloquinone + NADH + H+ <=> Phylloquinol + NAD+ (R03816, EC 1.6.5.2). Catalysed by NAD(P)H dehydrogenase (quinone): wrbA.
* 2-Oxoglutarate <=> Succinyl-CoA. 2-Oxoglutarate + CoA + NAD+ <=> Succinyl-CoA + CO2 + NADH + H+ (R08549, EC 1.2.1.105). Catalysed by dihydrolipoyl dehydrogenase: lpdA.
* L-Glutamate <=> 2-Oxoglutarate. 2 L-Glutamate + NADP+ <=> L-Glutamine + 2-Oxoglutarate + NADPH + H+ (R00114, EC 1.4.1.13). Catalysed by glutamate synthase (NADPH) large chain: gltB (V3I01_00250).
* N-Acetyl-L-glutamate <=> N-Acetyl-L-glutamate 5-phosphate. ATP + N-Acetyl-L-glutamate <=> ADP + N-Acetyl-L-glutamate 5-phosphate (R02649, EC 2.7.2.8). Catalysed by acetylglutamate kinase: argB (V3I01_17450).
* L-Cystathionine <=> L-Homocysteine. L-Cystathionine + H2O <=> L-Homocysteine + Ammonia + Pyruvate (R01286, EC 4.4.1.13). Catalysed by cysteine-S-conjugate beta-lyase: metC (V3I01_14570).
* 2-Phospho-D-glycerate <=> 3-Phospho-D-glycerate (R01518, EC 5.4.2.11). Catalysed by 2,3-bisphosphoglycerate-dependent phosphoglycerate mutase: gpmA (V3I01_00865).
* Ammonia <=> L-Glutamine. L-Glutamine + H2O <=> L-Glutamate + Ammonia (R00256, EC 6.3.5.5). Catalysed by carbamoyl-phosphate synthase large subunit: carB.
* 2-Oxoadipate <=> Glutaryl-CoA. 2-Oxoadipate + CoA + NAD+ <=> Glutaryl-CoA + CO2 + NADH + H+ (R01933, EC 1.2.1.-). Catalysed by dihydrolipoyl dehydrogenase: lpdA.
* (S)-Malate <=> Fumarate. (S)-Malate <=> Fumarate + H2O (R01082, EC 4.2.1.2). Catalysed by fumarate hydratase, class II: fumC (V3I01_12835).
* Starch <=> D-Glucose 1-phosphate. Starch + Orthophosphate <=> Amylose + D-Glucose 1-phosphate (R02111, EC 2.4.1.1). Catalysed by 4-alpha-glucanotransferase: malQ (V3I01_07725).
* Succinate <=> Succinyl-CoA. ATP + Succinate + CoA <=> ADP + Orthophosphate + Succinyl-CoA (R00405, EC 6.2.1.5). Catalysed by succinyl-CoA synthetase alpha subunit: sucD (V3I01_13810); succinyl-CoA synthetase beta subunit: sucC (V3I01_16845).
* Sulfate <=> Adenylyl sulfate. ATP + Sulfate <=> Diphosphate + Adenylyl sulfate (R00529, EC 2.7.7.4). Catalysed by sulfate adenylyltransferase subunit 2: cysD (V3I01_08935).
* N-Acetylornithine <=> L-Ornithine. N-Acetylornithine + H2O <=> Acetate + L-Ornithine (R00669, EC 3.5.1.16). Catalysed by acetylornithine deacetylase: argE (V3I01_02660).
* 5-Phosphoribosylamine <=> 5-Phospho-alpha-D-ribose 1-diphosphate. 5-Phosphoribosylamine + Diphosphate + L-Glutamate <=> L-Glutamine + 5-Phospho-alpha-D-ribose 1-diphosphate + H2O (R01072, EC 2.4.2.14). Catalysed by amidophosphoribosyltransferase: purF (V3I01_05740).
* 5'-Phosphoribosyl-N-formylglycinamide <=> 2-(Formamido)-N1-(5'-phosphoribosyl)acetamidine. ATP + 5'-Phosphoribosyl-N-formylglycinamide + L-Glutamine + H2O <=> ADP + Orthophosphate + 2-(Formamido)-N1-(5'-phosphoribosyl)acetamidine + L-Glutamate (R04463, EC 6.3.5.3). Catalysed by phosphoribosylformylglycinamidine synthase subunit PurL: purL (V3I01_07350).
* 2-(Formamido)-N1-(5'-phosphoribosyl)acetamidine <=> Aminoimidazole ribotide. ATP + 2-(Formamido)-N1-(5'-phosphoribosyl)acetamidine <=> ADP + Orthophosphate + Aminoimidazole ribotide (R04208, EC 6.3.3.1). Catalysed by phosphoribosylformylglycinamidine cyclo-ligase: purM (V3I01_08460).
* Enzyme N6-(dihydrolipoyl)lysine + NAD+ <=> Enzyme N6-(lipoyl)lysine + NADH + H+ (R07618, EC 1.8.1.4). Catalysed by dihydrolipoyl dehydrogenase: lpdA.

Other genes on the map:
* ppdK (V3I01_12560): pyruvate, orthophosphate dikinase [K01006; EC 2.7.9.1]

Name of this pathway: Biosynthesis of secondary metabolites - Sphingomonas sp. gentR
KEGG pathway spge01110
Class: Pathway map
